De Novo Triacylglycerol Biosynthesis TG(22:0/a-25:0/19:0) (SMP0142262, PW143930)

Organism: Mus musculus
Category: Metabolite Pathway / Metabolic
Propagated by homology from PW037360

Description:
A triglyceride (TG, triacylglycerol, TAG, or triacylglyceride) is an ester derived from glycerol and three fatty acids. Triglycerides are the main constituents of body fat in humans and other animals, as well as vegetable fat. They are also present in the blood to enable the bidirectional transference of adipose fat and blood glucose from the liver, and are a major component of human skin oils. (Wikipedia) De novo biosynthesis of triglycerides is also known as the phosphatidic acid pathway, and it is mainly associated with the liver and adipose tissue. All membrane-localized enzymes are coloured dark green in the image. First, dihydroxyacetone phosphate (or glycerone phosphate) from glycolysis is used by the cytosolic enzyme glycerol-3-phosphate dehydrogenase [NAD(+)] to synthesize sn-glycerol 3-phosphate. Second, the mitochondrial outer membrane enzyme glycerol-3-phosphate acyltransferase esterifies an acyl-group to the sn-1 position of sn-glycerol 3-phosphate to form 1-acyl-sn-glycerol 3-phosphate (lysophosphatidic acid or LPA). The next three steps are localized to the endoplasmic reticulum membrane. The enzyme 1-acyl-sn-glycerol-3-phosphate acyltransferase converts LPA into phosphatidic acid (1,2-diacyl-sn-glycerol 3-phosphate) by esterifying an acyl-group to the sn-2 position of the glycerol backbone. Next, magnesium-dependent phosphatidate phosphatase catalyzes the conversion of phosphatidic acid into diacylglycerol. Last, the enzyme diacylglycerol O-acyltransferase synthesizes triacylglycerol from diacylglycerol and a fatty acyl-CoA.

Reactions among these elements:
1. Dihydroxyacetone phosphate + NADH => Glycerol 3-phosphate + NAD; catalyst: Glycerol-3-phosphate dehydrogenase [NAD(+)], cytoplasmic (Gpd1)
2. Docosanoyl-CoA + Glycerol 3-phosphate => Coenzyme A + LysoPA(22:0/0:0); catalyst: Glycerol-3-phosphate acyltransferase (Gpam)
3. LysoPA(22:0/0:0) + Anteisopentacosanoyl-CoA => Coenzyme A + PA(22:0/a-25:0); catalyst: 1-Acyl-sn-glycerol-3-phosphate acyltransferase (Agpat2)
4. PA(22:0/a-25:0) + Water => DG(22:0/a-25:0/0:0) + Phosphate; catalyst: Phosphatidate phosphatase (Lpin1)
5. DG(22:0/a-25:0/0:0) + Nonadecanoyl-CoA => TG(22:0/a-25:0/19:0) + Coenzyme A; catalyst: Diacylglycerol O-acyltransferase

Proteins:
Glycerol-3-phosphate dehydrogenase [NAD(+)], cytoplasmic (Gpd1, P13707); Glycerol-3-phosphate dehydrogenase [NAD(+)], cytoplasmic (Gpd1, Q5DTS5); Glycerol-3-phosphate acyltransferase; 1-acyl-sn-glycerol-3-phosphate acyltransferase

Genes in the diagram:
Gpam, Agpat1, Lpin1, Dgat1

Metabolites:
Anteisopentacosanoyl-CoA; Coenzyme A; DG(22:0/a-25:0/0:0); Dihydroxyacetone phosphate; Docosanoyl-CoA; Glycerol 3-phosphate; Hydrogen Ion; LysoPA(22:0/0:0); NAD; NADH; Nonadecanoyl-CoA; PA(22:0/a-25:0); Phosphate; TG(22:0/a-25:0/19:0); Water

References:
PMID 3027100, PMID 3755721, PMID 3015943, PMID 1721057, PMID 16682971, PMID 16141072, PMID 9299423, PMID 14656967, PMID 15367102, PMID 11792863, PMID 11138012, PMID 9789033